CDP-diacylglycerol biosynthesis I in an organism or community that the file does not name
Subsystem of output_orthofinder_from_HS (PaulineGHG/aucomana), a genome-scale metabolic model of an organism or community that the file does not name. It holds 3 reactions and 4 genes.

1. glycerol-3-phosphate acyltransferase
   an acyl-CoA + sn-glycerol 3-phosphate => a 1-acyl-sn-glycerol 3-phosphate + CoA  (cytosol)
   Genes: ECIAI1_4271

2. 1-acyl-sn-glycerol-3-phosphate acyltransferase
   an acyl-CoA + a 1-acyl-sn-glycerol 3-phosphate => a 1,2-diacyl-sn-glycerol 3-phosphate + CoA  (cytosol)
   Genes: ECIAI1_3166

3. phosphatidate cytidylyltransferase
   H+ + CTP + a 1,2-diacyl-sn-glycerol 3-phosphate => a CDP-diacylglycerol + diphosphate  (cytosol)
   Genes: (ECIAI1_0174) or (ECIAI1_1404)

Genes: ECIAI1_0174, ECIAI1_1404, ECIAI1_4271, ECIAI1_3166